# Metabolic pathways - Colobus angolensis palliatus (Angola colobus) (part 1 of 15)
KEGG pathway cang01100
Organism: Colobus angolensis palliatus (Angola colobus) (Eukaryotes > Animals > Mammals > Primates)
Projected from a reference pathway through KEGG orthologs, so not all of it need apply to this organism.
Class: Pathway map

Bile acid biosynthesis, cholesterol => cholate/chenodeoxycholate (module M00104, complete in this genome):
Step 1: Cholesterol <=> 7alpha-Hydroxycholesterol. Cholesterol + Oxygen + [Reduced NADPH---hemoprotein reductase] <=> 7alpha-Hydroxycholesterol + [Oxidized NADPH---hemoprotein reductase] + H2O (R01463, EC 1.14.14.23). Catalysed by cholesterol 7alpha-monooxygenase: CYP7A1 (105504490).
Step 2: 7alpha-Hydroxycholesterol <=> 7alpha-Hydroxycholest-4-en-3-one. 7alpha-Hydroxycholesterol + NAD+ <=> 7alpha-Hydroxycholest-4-en-3-one + NADH + H+ (R04263, EC 1.1.1.181). Catalysed by cholest-5-ene-3beta,7alpha-diol 3beta-dehydrogenase: HSD3B7 (105505695).
Step 3: 7alpha-Hydroxycholest-4-en-3-one <=> 4-Cholesten-7alpha,12alpha-diol-3-one. 7alpha-Hydroxycholest-4-en-3-one + [Reduced NADPH---hemoprotein reductase] + Oxygen <=> 4-Cholesten-7alpha,12alpha-diol-3-one + [Oxidized NADPH---hemoprotein reductase] + H2O (R04826, EC 1.14.14.139). Catalysed by sterol 12-alpha-hydroxylase: CYP8B1 (105518110).
Step 4: 4-Cholesten-7alpha,12alpha-diol-3-one <=> 7alpha,12alpha-Dihydroxy-5beta-cholestan-3-one. 7alpha,12alpha-Dihydroxy-5beta-cholestan-3-one + NADP+ <=> 4-Cholesten-7alpha,12alpha-diol-3-one + NADPH + H+ (R04823, EC 1.3.1.3). Catalysed by 3-oxo-5-beta-steroid 4-dehydrogenase: AKR1D1 (105511391).
Step 5: 7alpha,12alpha-Dihydroxy-5beta-cholestan-3-one <=> 3alpha,7alpha,12alpha-Trihydroxy-5beta-cholestane. 3alpha,7alpha,12alpha-Trihydroxy-5beta-cholestane + NAD+ <=> 7alpha,12alpha-Dihydroxy-5beta-cholestan-3-one + NADH + H+ (R04824, EC 1.1.1.50). Catalysed by 3alpha-hydroxysteroid 3-dehydrogenase / chlordecone reductase: 105521699, 105521705. Alternatively: 3alpha,7alpha,12alpha-Trihydroxy-5beta-cholestane + NADP+ <=> 7alpha,12alpha-Dihydroxy-5beta-cholestan-3-one + NADPH + H+ (R04825, EC 1.1.1.50). Catalysed by 3alpha-hydroxysteroid 3-dehydrogenase / chlordecone reductase: 105521699, 105521705.
Step 6: 3alpha,7alpha,12alpha-Trihydroxy-5beta-cholestane <=> 3alpha,7alpha,12alpha,26-Tetrahydroxy-5beta-cholestane. 3alpha,7alpha,12alpha-Trihydroxy-5beta-cholestane + Oxygen + 2 H+ + 2 Reduced adrenal ferredoxin <=> 3alpha,7alpha,12alpha,26-Tetrahydroxy-5beta-cholestane + H2O + 2 Oxidized adrenal ferredoxin (R04807, EC 1.14.15.15). Catalysed by cholestanetriol 26-monooxygenase: CYP27A1 (105504716).
Step 7: 3alpha,7alpha,12alpha,26-Tetrahydroxy-5beta-cholestane <=> 3alpha,7alpha,12alpha-Trihydroxy-5beta-cholestan-26-al (R08759, EC 1.14.15.15). Catalysed by cholestanetriol 26-monooxygenase: CYP27A1.
Step 8: 3alpha,7alpha,12alpha-Trihydroxy-5beta-cholestan-26-al <=> 3alpha,7alpha,12alpha-Trihydroxy-5beta-cholestanoate. 3alpha,7alpha,12alpha-Trihydroxy-5beta-cholestan-26-al + Oxygen + 2 H+ + 2 Reduced adrenal ferredoxin <=> 3alpha,7alpha,12alpha-Trihydroxy-5beta-cholestanoate + H2O + 2 Oxidized adrenal ferredoxin (R08761, EC 1.14.15.15). Catalysed by cholestanetriol 26-monooxygenase: CYP27A1.
Step 9: 3alpha,7alpha,12alpha-Trihydroxy-5beta-cholestanoate <=> (25R)-3alpha,7alpha,12alpha-Trihydroxy-5beta-cholestan-26-oyl-CoA. 3alpha,7alpha,12alpha-Trihydroxy-5beta-cholestanoate + ATP + CoA <=> (25R)-3alpha,7alpha,12alpha-Trihydroxy-5beta-cholestan-26-oyl-CoA + AMP + Diphosphate (R08733, EC 6.2.1.7). Catalysed by solute carrier family 27 (fatty acid transporter), member 5: SLC27A5 (105524030).
Step 10: (25R)-3alpha,7alpha,12alpha-Trihydroxy-5beta-cholestan-26-oyl-CoA <=> (25S)-3alpha,7alpha,12alpha-Trihydroxy-5beta-cholestan-26-oyl-CoA (R08734, EC 5.1.99.4). Catalysed by alpha-methylacyl-CoA racemase: AMACR (105519265).
Step 11: (25S)-3alpha,7alpha,12alpha-Trihydroxy-5beta-cholestan-26-oyl-CoA <=> (24E)-3alpha,7alpha,12alpha-Trihydroxy-5beta-cholest-24-enoyl-CoA. (25S)-3alpha,7alpha,12alpha-Trihydroxy-5beta-cholestan-26-oyl-CoA + Acceptor <=> (24E)-3alpha,7alpha,12alpha-Trihydroxy-5beta-cholest-24-enoyl-CoA + Reduced acceptor (R08735, EC 1.17.99.3). Catalysed by 3alpha,7alpha,12alpha-trihydroxy-5beta-cholestanoyl-CoA 24-hydroxylase: ACOX2 (105515406).
Step 12: (24E)-3alpha,7alpha,12alpha-Trihydroxy-5beta-cholest-24-enoyl-CoA <=> (24R,25R)-3alpha,7alpha,12alpha,24-Tetrahydroxy-5beta-cholestanoyl-CoA. (24R,25R)-3alpha,7alpha,12alpha,24-Tetrahydroxy-5beta-cholestanoyl-CoA <=> (24E)-3alpha,7alpha,12alpha-Trihydroxy-5beta-cholest-24-enoyl-CoA + H2O (R04813, EC 4.2.1.107). Catalysed by (3R)-3-hydroxyacyl-CoA dehydrogenase / 3a,7a,12a-trihydroxy-5b-cholest-24-enoyl-CoA hydratase / enoyl-CoA hydratase 2: HSD17B4 (105527387).
Step 13: (24R,25R)-3alpha,7alpha,12alpha,24-Tetrahydroxy-5beta-cholestanoyl-CoA <=> 3alpha,7alpha,12alpha-Trihydroxy-5beta-24-oxocholestanoyl-CoA. (24R,25R)-3alpha,7alpha,12alpha,24-Tetrahydroxy-5beta-cholestanoyl-CoA + NAD+ <=> 3alpha,7alpha,12alpha-Trihydroxy-5beta-24-oxocholestanoyl-CoA + NADH + H+ (R04812, EC 1.1.1.-). Catalysed by (3R)-3-hydroxyacyl-CoA dehydrogenase / 3a,7a,12a-trihydroxy-5b-cholest-24-enoyl-CoA hydratase / enoyl-CoA hydratase 2: HSD17B4.
Step 14: 3alpha,7alpha,12alpha-Trihydroxy-5beta-24-oxocholestanoyl-CoA <=> Choloyl-CoA. Propanoyl-CoA + Choloyl-CoA <=> CoA + 3alpha,7alpha,12alpha-Trihydroxy-5beta-24-oxocholestanoyl-CoA (R03719, EC 2.3.1.176). Catalysed by sterol carrier protein 2: SCP2 (105500680).
Step 15: Choloyl-CoA <=> Cholic acid. Choloyl-CoA + H2O <=> Cholic acid + CoA (R07296, EC 3.1.2.27). Catalysed by bile acid-CoA:amino acid N-acyltransferase: BAAT (105518150); acyl-CoA thioesterase 8: ACOT8 (105502422).
Step 16: From the product of step 2: 7alpha-Hydroxycholest-4-en-3-one <=> 7alpha-Hydroxy-5beta-cholestan-3-one. 7alpha-Hydroxy-5beta-cholestan-3-one + NADP+ <=> 7alpha-Hydroxycholest-4-en-3-one + NADPH + H+ (R04817, EC 1.3.1.3). Catalysed by 3-oxo-5-beta-steroid 4-dehydrogenase: AKR1D1.
Step 17: 7alpha-Hydroxy-5beta-cholestan-3-one <=> 3alpha,7alpha-Dihydroxy-5beta-cholestane. 3alpha,7alpha-Dihydroxy-5beta-cholestane + NAD+ <=> 7alpha-Hydroxy-5beta-cholestan-3-one + NADH + H+ (R04818, EC 1.1.1.50). Catalysed by 3alpha-hydroxysteroid 3-dehydrogenase / chlordecone reductase: 105521699, 105521705. Alternatively: 3alpha,7alpha-Dihydroxy-5beta-cholestane + NADP+ <=> 7alpha-Hydroxy-5beta-cholestan-3-one + NADPH + H+ (R04819, EC 1.1.1.50). Catalysed by 3alpha-hydroxysteroid 3-dehydrogenase / chlordecone reductase: 105521699, 105521705.
Step 18: 3alpha,7alpha-Dihydroxy-5beta-cholestane <=> 3alpha,7alpha,26-Trihydroxy-5beta-cholestane. 3alpha,7alpha-Dihydroxy-5beta-cholestane + Oxygen + 2 H+ + 2 Reduced adrenal ferredoxin <=> 3alpha,7alpha,26-Trihydroxy-5beta-cholestane + H2O + 2 Oxidized adrenal ferredoxin (R04806, EC 1.14.15.15). Catalysed by cholestanetriol 26-monooxygenase: CYP27A1.
Step 19: 3alpha,7alpha,26-Trihydroxy-5beta-cholestane <=> 3alpha,7alpha-Dihydroxy-5beta-cholestan-26-al (R08758, EC 1.14.15.15). Catalysed by cholestanetriol 26-monooxygenase: CYP27A1.
Step 20: 3alpha,7alpha-Dihydroxy-5beta-cholestan-26-al <=> 3alpha,7alpha-Dihydroxy-5beta-cholestanate. 3alpha,7alpha-Dihydroxy-5beta-cholestan-26-al + Oxygen + 2 H+ + 2 Reduced adrenal ferredoxin <=> 3alpha,7alpha-Dihydroxy-5beta-cholestanate + H2O + 2 Oxidized adrenal ferredoxin (R08760, EC 1.14.15.15). Catalysed by cholestanetriol 26-monooxygenase: CYP27A1.
Step 21: 3alpha,7alpha-Dihydroxy-5beta-cholestanate <=> (25R)-3alpha,7alpha-Dihydroxy-5beta-cholestanoyl-CoA. 3alpha,7alpha-Dihydroxy-5beta-cholestanate + ATP + CoA <=> (25R)-3alpha,7alpha-Dihydroxy-5beta-cholestanoyl-CoA + AMP + Diphosphate (R08738, EC 6.2.1.7). Catalysed by solute carrier family 27 (fatty acid transporter), member 5: SLC27A5.
Step 22: (25R)-3alpha,7alpha-Dihydroxy-5beta-cholestanoyl-CoA <=> (25S)-3alpha,7alpha-Dihydroxy-5beta-cholestanoyl-CoA (R08739, EC 5.1.99.4). Catalysed by alpha-methylacyl-CoA racemase: AMACR.
Step 23: (25S)-3alpha,7alpha-Dihydroxy-5beta-cholestanoyl-CoA <=> (24E)-3alpha,7alpha-Dihydroxy-5beta-cholest-24-enoyl-CoA. (25S)-3alpha,7alpha-Dihydroxy-5beta-cholestanoyl-CoA + Acceptor <=> (24E)-3alpha,7alpha-Dihydroxy-5beta-cholest-24-enoyl-CoA + Reduced acceptor (R08740, EC 1.17.99.3). Catalysed by 3alpha,7alpha,12alpha-trihydroxy-5beta-cholestanoyl-CoA 24-hydroxylase: ACOX2.
Step 24: (24E)-3alpha,7alpha-Dihydroxy-5beta-cholest-24-enoyl-CoA <=> (24R,25R)-3alpha,7alpha,24-Trihydroxy-5beta-cholestanoyl-CoA. (24E)-3alpha,7alpha-Dihydroxy-5beta-cholest-24-enoyl-CoA + H2O <=> (24R,25R)-3alpha,7alpha,24-Trihydroxy-5beta-cholestanoyl-CoA (R04809, EC 4.2.1.107). Catalysed by (3R)-3-hydroxyacyl-CoA dehydrogenase / 3a,7a,12a-trihydroxy-5b-cholest-24-enoyl-CoA hydratase / enoyl-CoA hydratase 2: HSD17B4.
Step 25: (24R,25R)-3alpha,7alpha,24-Trihydroxy-5beta-cholestanoyl-CoA <=> 3alpha,7alpha-Dihydroxy-5beta-24-oxocholestanoyl-CoA. (24R,25R)-3alpha,7alpha,24-Trihydroxy-5beta-cholestanoyl-CoA + NAD+ <=> 3alpha,7alpha-Dihydroxy-5beta-24-oxocholestanoyl-CoA + NADH + H+ (R04810, EC 1.1.1.-). Catalysed by (3R)-3-hydroxyacyl-CoA dehydrogenase / 3a,7a,12a-trihydroxy-5b-cholest-24-enoyl-CoA hydratase / enoyl-CoA hydratase 2: HSD17B4.
Step 26: 3alpha,7alpha-Dihydroxy-5beta-24-oxocholestanoyl-CoA <=> Chenodeoxycholoyl-CoA. Propanoyl-CoA + Chenodeoxycholoyl-CoA <=> CoA + 3alpha,7alpha-Dihydroxy-5beta-24-oxocholestanoyl-CoA (R04811, EC 2.3.1.176). Catalysed by sterol carrier protein 2: SCP2.
Step 27: Chenodeoxycholoyl-CoA <=> Chenodeoxycholate. Chenodeoxycholate + CoA <=> Chenodeoxycholoyl-CoA + H2O (R03974, EC 3.1.2.27). Catalysed by bile acid-CoA:amino acid N-acyltransferase: BAAT; acyl-CoA thioesterase 8: ACOT8.

Fatty acid biosynthesis, elongation (module M00083, complete in this genome):
Step 1: Acetyl-[acyl-carrier protein] + Malonyl-[acyl-carrier protein] <=> Acetoacetyl-[acp]. Acetyl-[acyl-carrier protein] + Malonyl-[acyl-carrier protein] <=> Acetoacetyl-[acp] + CO2 + Acyl-carrier protein (R04355, EC 2.3.1.179, 2.3.1.85). Catalysed by fatty acid synthase, animal type: FASN (105500804); 3-oxoacyl-[acyl-carrier-protein] synthase II: OXSM (105521889).
Step 2: Acetoacetyl-[acp] <=> (3R)-3-Hydroxybutanoyl-[acyl-carrier protein]. (3R)-3-Hydroxybutanoyl-[acyl-carrier protein] + NADP+ <=> Acetoacetyl-[acp] + NADPH + H+ (R04533, EC 2.3.1.85, 1.1.1.-). Catalysed by fatty acid synthase, animal type: FASN; carbonyl reductase 4 / 3-oxoacyl-[acyl-carrier protein] reductase beta subunit: CBR4 (105524399).
Step 3: (3R)-3-Hydroxybutanoyl-[acyl-carrier protein] <=> But-2-enoyl-[acyl-carrier protein]. (3R)-3-Hydroxybutanoyl-[acyl-carrier protein] <=> But-2-enoyl-[acyl-carrier protein] + H2O (R04428, EC 2.3.1.85, 4.2.1.-). Catalysed by fatty acid synthase, animal type: FASN; 3-hydroxyacyl-thioester dehydratase, animal type: RPP14 (105515411).
Step 4: But-2-enoyl-[acyl-carrier protein] <=> Butyryl-[acp]. Butyryl-[acp] + NADP+ <=> But-2-enoyl-[acyl-carrier protein] + NADPH + H+ (R04430, EC 2.3.1.85, 1.3.1.-). Catalysed by fatty acid synthase, animal type: FASN; mitochondrial enoyl-[acyl-carrier protein] reductase / trans-2-enoyl-CoA reductase: MECR (105521316).
Step 5: Butyryl-[acp] + Malonyl-[acyl-carrier protein] <=> 3-Oxohexanoyl-[acp]. Butyryl-[acp] + Malonyl-[acyl-carrier protein] <=> 3-Oxohexanoyl-[acp] + CO2 + Acyl-carrier protein (R04952, EC 2.3.1.179, 2.3.1.85). Catalysed by fatty acid synthase, animal type: FASN; 3-oxoacyl-[acyl-carrier-protein] synthase II: OXSM.
Step 6: 3-Oxohexanoyl-[acp] <=> (3R)-3-Hydroxyhexanoyl-[acyl-carrier protein]. (3R)-3-Hydroxyhexanoyl-[acyl-carrier protein] + NADP+ <=> 3-Oxohexanoyl-[acp] + NADPH + H+ (R04953, EC 2.3.1.85, 1.1.1.-). Catalysed by fatty acid synthase, animal type: FASN; carbonyl reductase 4 / 3-oxoacyl-[acyl-carrier protein] reductase beta subunit: CBR4.
Step 7: (3R)-3-Hydroxyhexanoyl-[acyl-carrier protein] <=> trans-Hex-2-enoyl-[acp]. (3R)-3-Hydroxyhexanoyl-[acyl-carrier protein] <=> trans-Hex-2-enoyl-[acp] + H2O (R04954, EC 2.3.1.85, 4.2.1.-). Catalysed by fatty acid synthase, animal type: FASN; 3-hydroxyacyl-thioester dehydratase, animal type: RPP14.
Step 8: trans-Hex-2-enoyl-[acp] <=> Hexanoyl-[acp]. Hexanoyl-[acp] + NADP+ <=> trans-Hex-2-enoyl-[acp] + NADPH + H+ (R04956, EC 2.3.1.85, 1.3.1.-). Catalysed by fatty acid synthase, animal type: FASN; mitochondrial enoyl-[acyl-carrier protein] reductase / trans-2-enoyl-CoA reductase: MECR.
Step 9: Hexanoyl-[acp] + Malonyl-[acyl-carrier protein] <=> 3-Oxooctanoyl-[acp]. Hexanoyl-[acp] + Malonyl-[acyl-carrier protein] <=> 3-Oxooctanoyl-[acp] + CO2 + Acyl-carrier protein (R04957, EC 2.3.1.179, 2.3.1.85). Catalysed by fatty acid synthase, animal type: FASN; 3-oxoacyl-[acyl-carrier-protein] synthase II: OXSM.
Step 10: 3-Oxooctanoyl-[acp] <=> (3R)-3-Hydroxyoctanoyl-[acyl-carrier protein]. (3R)-3-Hydroxyoctanoyl-[acyl-carrier protein] + NADP+ <=> 3-Oxooctanoyl-[acp] + NADPH + H+ (R04536, EC 2.3.1.85, 1.1.1.-). Catalysed by fatty acid synthase, animal type: FASN; carbonyl reductase 4 / 3-oxoacyl-[acyl-carrier protein] reductase beta subunit: CBR4.
Step 11: (3R)-3-Hydroxyoctanoyl-[acyl-carrier protein] <=> trans-Oct-2-enoyl-[acp]. (3R)-3-Hydroxyoctanoyl-[acyl-carrier protein] <=> trans-Oct-2-enoyl-[acp] + H2O (R04537, EC 2.3.1.85, 4.2.1.-). Catalysed by fatty acid synthase, animal type: FASN; 3-hydroxyacyl-thioester dehydratase, animal type: RPP14.
Step 12: trans-Oct-2-enoyl-[acp] <=> Octanoyl-[acp]. Octanoyl-[acp] + NADP+ <=> trans-Oct-2-enoyl-[acp] + NADPH + H+ (R04959, EC 2.3.1.85, 1.3.1.-). Catalysed by fatty acid synthase, animal type: FASN; mitochondrial enoyl-[acyl-carrier protein] reductase / trans-2-enoyl-CoA reductase: MECR.
Step 13: Octanoyl-[acp] + Malonyl-[acyl-carrier protein] <=> 3-Oxodecanoyl-[acp]. Octanoyl-[acp] + Malonyl-[acyl-carrier protein] <=> 3-Oxodecanoyl-[acp] + CO2 + Acyl-carrier protein (R04960, EC 2.3.1.179, 2.3.1.85). Catalysed by fatty acid synthase, animal type: FASN; 3-oxoacyl-[acyl-carrier-protein] synthase II: OXSM.
Step 14: 3-Oxodecanoyl-[acp] <=> (3R)-3-Hydroxydecanoyl-[acyl-carrier protein]. (3R)-3-Hydroxydecanoyl-[acyl-carrier protein] + NADP+ <=> 3-Oxodecanoyl-[acp] + NADPH (R04534, EC 2.3.1.85, 1.1.1.-). Catalysed by fatty acid synthase, animal type: FASN; carbonyl reductase 4 / 3-oxoacyl-[acyl-carrier protein] reductase beta subunit: CBR4.
Step 15: (3R)-3-Hydroxydecanoyl-[acyl-carrier protein] <=> trans-Dec-2-enoyl-[acp]. (3R)-3-Hydroxydecanoyl-[acyl-carrier protein] <=> trans-Dec-2-enoyl-[acp] + H2O (R04535, EC 2.3.1.85, 4.2.1.-). Catalysed by fatty acid synthase, animal type: FASN; 3-hydroxyacyl-thioester dehydratase, animal type: RPP14.
Step 16: trans-Dec-2-enoyl-[acp] <=> Decanoyl-[acp]. Decanoyl-[acp] + NADP+ <=> trans-Dec-2-enoyl-[acp] + NADPH + H+ (R04962, EC 2.3.1.85, 1.3.1.-). Catalysed by fatty acid synthase, animal type: FASN; mitochondrial enoyl-[acyl-carrier protein] reductase / trans-2-enoyl-CoA reductase: MECR.
Step 17: Decanoyl-[acp] + Malonyl-[acyl-carrier protein] <=> 3-Oxododecanoyl-[acp]. Decanoyl-[acp] + Malonyl-[acyl-carrier protein] <=> 3-Oxododecanoyl-[acp] + CO2 + Acyl-carrier protein (R04963, EC 2.3.1.179, 2.3.1.85). Catalysed by fatty acid synthase, animal type: FASN; 3-oxoacyl-[acyl-carrier-protein] synthase II: OXSM.
Step 18: 3-Oxododecanoyl-[acp] <=> (3R)-3-Hydroxydodecanoyl-[acyl-carrier protein]. (3R)-3-Hydroxydodecanoyl-[acyl-carrier protein] + NADP+ <=> 3-Oxododecanoyl-[acp] + NADPH + H+ (R04964, EC 2.3.1.85, 1.1.1.-). Catalysed by fatty acid synthase, animal type: FASN; carbonyl reductase 4 / 3-oxoacyl-[acyl-carrier protein] reductase beta subunit: CBR4.
Step 19: (3R)-3-Hydroxydodecanoyl-[acyl-carrier protein] <=> trans-Dodec-2-enoyl-[acp]. (3R)-3-Hydroxydodecanoyl-[acyl-carrier protein] <=> trans-Dodec-2-enoyl-[acp] + H2O (R04965, EC 2.3.1.85, 4.2.1.-). Catalysed by fatty acid synthase, animal type: FASN; 3-hydroxyacyl-thioester dehydratase, animal type: RPP14.
Step 20: trans-Dodec-2-enoyl-[acp] <=> Dodecanoyl-[acyl-carrier protein]. Dodecanoyl-[acyl-carrier protein] + NADP+ <=> trans-Dodec-2-enoyl-[acp] + NADPH + H+ (R04725, EC 2.3.1.85, 1.3.1.-). Catalysed by fatty acid synthase, animal type: FASN; mitochondrial enoyl-[acyl-carrier protein] reductase / trans-2-enoyl-CoA reductase: MECR.
Step 21: Dodecanoyl-[acyl-carrier protein] + Malonyl-[acyl-carrier protein] <=> 3-Oxotetradecanoyl-[acp]. Dodecanoyl-[acyl-carrier protein] + Malonyl-[acyl-carrier protein] <=> 3-Oxotetradecanoyl-[acp] + CO2 + Acyl-carrier protein (R04726, EC 2.3.1.179, 2.3.1.85). Catalysed by fatty acid synthase, animal type: FASN; 3-oxoacyl-[acyl-carrier-protein] synthase II: OXSM.
Step 22: 3-Oxotetradecanoyl-[acp] <=> (3R)-3-Hydroxytetradecanoyl-[acyl-carrier protein]. (3R)-3-Hydroxytetradecanoyl-[acyl-carrier protein] + NADP+ <=> 3-Oxotetradecanoyl-[acp] + NADPH + H+ (R04566, EC 2.3.1.85, 1.1.1.-). Catalysed by fatty acid synthase, animal type: FASN; carbonyl reductase 4 / 3-oxoacyl-[acyl-carrier protein] reductase beta subunit: CBR4.
Step 23: (3R)-3-Hydroxytetradecanoyl-[acyl-carrier protein] <=> trans-Tetradec-2-enoyl-[acp]. (3R)-3-Hydroxytetradecanoyl-[acyl-carrier protein] <=> trans-Tetradec-2-enoyl-[acp] + H2O (R04568, EC 2.3.1.85, 4.2.1.-). Catalysed by fatty acid synthase, animal type: FASN; 3-hydroxyacyl-thioester dehydratase, animal type: RPP14.
Step 24: trans-Tetradec-2-enoyl-[acp] <=> Tetradecanoyl-[acp]. Tetradecanoyl-[acp] + NADP+ <=> trans-Tetradec-2-enoyl-[acp] + NADPH + H+ (R04967, EC 2.3.1.85, 1.3.1.-). Catalysed by fatty acid synthase, animal type: FASN; mitochondrial enoyl-[acyl-carrier protein] reductase / trans-2-enoyl-CoA reductase: MECR.
Step 25: Tetradecanoyl-[acp] + Malonyl-[acyl-carrier protein] <=> 3-Oxohexadecanoyl-[acp]. Tetradecanoyl-[acp] + Malonyl-[acyl-carrier protein] <=> 3-Oxohexadecanoyl-[acp] + CO2 + Acyl-carrier protein (R04968, EC 2.3.1.179, 2.3.1.85). Catalysed by fatty acid synthase, animal type: FASN; 3-oxoacyl-[acyl-carrier-protein] synthase II: OXSM.
Step 26: 3-Oxohexadecanoyl-[acp] <=> (3R)-3-Hydroxypalmitoyl-[acyl-carrier protein]. (3R)-3-Hydroxypalmitoyl-[acyl-carrier protein] + NADP+ <=> 3-Oxohexadecanoyl-[acp] + NADPH + H+ (R04543, EC 2.3.1.85, 1.1.1.-). Catalysed by fatty acid synthase, animal type: FASN; carbonyl reductase 4 / 3-oxoacyl-[acyl-carrier protein] reductase beta subunit: CBR4.
Step 27: (3R)-3-Hydroxypalmitoyl-[acyl-carrier protein] <=> trans-Hexadec-2-enoyl-[acp]. (3R)-3-Hydroxypalmitoyl-[acyl-carrier protein] <=> trans-Hexadec-2-enoyl-[acp] + H2O (R04544, EC 2.3.1.85, 4.2.1.-). Catalysed by fatty acid synthase, animal type: FASN; 3-hydroxyacyl-thioester dehydratase, animal type: RPP14.
Step 28: trans-Hexadec-2-enoyl-[acp] <=> Hexadecanoyl-[acp]. Hexadecanoyl-[acp] + NADP+ <=> trans-Hexadec-2-enoyl-[acp] + NADPH + H+ (R04970, EC 2.3.1.85, 1.3.1.-). Catalysed by fatty acid synthase, animal type: FASN; mitochondrial enoyl-[acyl-carrier protein] reductase / trans-2-enoyl-CoA reductase: MECR.

beta-Oxidation (module M00087, complete in this genome):
Step 1: Palmitoyl-CoA <=> trans-Hexadec-2-enoyl-CoA. Palmitoyl-CoA + FAD <=> trans-Hexadec-2-enoyl-CoA + FADH2 (R01279, EC 1.3.3.6, 1.3.8.7, 1.3.8.8, 1.3.8.9). Catalysed by acyl-CoA oxidase: ACOX3 (105507037), ACOX1 (105515974); acyl-CoA dehydrogenase: ACADM (105508122); long-chain-acyl-CoA dehydrogenase: ACADL (105504792); very long chain acyl-CoA dehydrogenase: ACADVL (105523588).
Step 2: trans-Hexadec-2-enoyl-CoA <=> (S)-3-Hydroxyhexadecanoyl-CoA. (S)-3-Hydroxyhexadecanoyl-CoA <=> trans-Hexadec-2-enoyl-CoA + H2O (R04738, EC 4.2.1.17). Catalysed by enoyl-CoA hydratase: ECHS1 (105511805); enoyl-CoA hydratase / 3-hydroxyacyl-CoA dehydrogenase / 3,2-trans-enoyl-CoA isomerase: EHHADH (105514476); enoyl-CoA hydratase / long-chain 3-hydroxyacyl-CoA dehydrogenase: HADHA (105517670).
Step 3: (S)-3-Hydroxyhexadecanoyl-CoA <=> 3-Oxopalmitoyl-CoA. (S)-3-Hydroxyhexadecanoyl-CoA + NAD+ <=> 3-Oxopalmitoyl-CoA + NADH + H+ (R04737, EC 1.1.1.211, 1.1.1.35). Catalysed by 3-hydroxyacyl-CoA dehydrogenase: HADH (105514396); enoyl-CoA hydratase / 3-hydroxyacyl-CoA dehydrogenase / 3,2-trans-enoyl-CoA isomerase: EHHADH; enoyl-CoA hydratase / long-chain 3-hydroxyacyl-CoA dehydrogenase: HADHA.
Step 4: 3-Oxopalmitoyl-CoA <=> Tetradecanoyl-CoA + Acetyl-CoA. Tetradecanoyl-CoA + Acetyl-CoA <=> CoA + 3-Oxopalmitoyl-CoA (R03991, EC 2.3.1.16). Catalysed by acetyl-CoA acyltransferase 2: ACAA2 (105502358); acetyl-CoA acyltransferase: HADHB (105517694); acetyl-CoA acyltransferase 1: ACAA1 (105519822).
Step 5: Tetradecanoyl-CoA <=> trans-Tetradec-2-enoyl-CoA. Tetradecanoyl-CoA + FAD <=> trans-Tetradec-2-enoyl-CoA + FADH2 (R03990, EC 1.3.3.6, 1.3.8.7, 1.3.8.8, 1.3.8.9). Catalysed by acyl-CoA oxidase: ACOX3, ACOX1; acyl-CoA dehydrogenase: ACADM; long-chain-acyl-CoA dehydrogenase: ACADL; very long chain acyl-CoA dehydrogenase: ACADVL.
Step 6: trans-Tetradec-2-enoyl-CoA <=> (S)-3-Hydroxytetradecanoyl-CoA. (S)-3-Hydroxytetradecanoyl-CoA <=> trans-Tetradec-2-enoyl-CoA + H2O (R04740, EC 4.2.1.17). Catalysed by enoyl-CoA hydratase: ECHS1; enoyl-CoA hydratase / 3-hydroxyacyl-CoA dehydrogenase / 3,2-trans-enoyl-CoA isomerase: EHHADH; enoyl-CoA hydratase / long-chain 3-hydroxyacyl-CoA dehydrogenase: HADHA.
Step 7: (S)-3-Hydroxytetradecanoyl-CoA <=> 3-Oxotetradecanoyl-CoA. (S)-3-Hydroxytetradecanoyl-CoA + NAD+ <=> 3-Oxotetradecanoyl-CoA + NADH (R04739, EC 1.1.1.211, 1.1.1.35). Catalysed by 3-hydroxyacyl-CoA dehydrogenase: HADH; enoyl-CoA hydratase / 3-hydroxyacyl-CoA dehydrogenase / 3,2-trans-enoyl-CoA isomerase: EHHADH; enoyl-CoA hydratase / long-chain 3-hydroxyacyl-CoA dehydrogenase: HADHA.
Step 8: 3-Oxotetradecanoyl-CoA <=> Lauroyl-CoA + Acetyl-CoA. Lauroyl-CoA + Acetyl-CoA <=> CoA + 3-Oxotetradecanoyl-CoA (R03858, EC 2.3.1.16). Catalysed by acetyl-CoA acyltransferase 2: ACAA2; acetyl-CoA acyltransferase: HADHB; acetyl-CoA acyltransferase 1: ACAA1.
Step 9: Lauroyl-CoA <=> 2-trans-Dodecenoyl-CoA. Lauroyl-CoA + FAD <=> 2-trans-Dodecenoyl-CoA + FADH2 (R03857, EC 1.3.3.6, 1.3.8.7, 1.3.8.8). Catalysed by acyl-CoA oxidase: ACOX3, ACOX1; acyl-CoA dehydrogenase: ACADM; long-chain-acyl-CoA dehydrogenase: ACADL.
Step 10: 2-trans-Dodecenoyl-CoA <=> (S)-3-Hydroxydodecanoyl-CoA. (S)-3-Hydroxydodecanoyl-CoA <=> 2-trans-Dodecenoyl-CoA + H2O (R04170, EC 4.2.1.17). Catalysed by enoyl-CoA hydratase: ECHS1; enoyl-CoA hydratase / 3-hydroxyacyl-CoA dehydrogenase / 3,2-trans-enoyl-CoA isomerase: EHHADH; enoyl-CoA hydratase / long-chain 3-hydroxyacyl-CoA dehydrogenase: HADHA.
Step 11: (S)-3-Hydroxydodecanoyl-CoA <=> 3-Oxododecanoyl-CoA. (S)-3-Hydroxydodecanoyl-CoA + NAD+ <=> 3-Oxododecanoyl-CoA + NADH + H+ (R04741, EC 1.1.1.211, 1.1.1.35). Catalysed by 3-hydroxyacyl-CoA dehydrogenase: HADH; enoyl-CoA hydratase / 3-hydroxyacyl-CoA dehydrogenase / 3,2-trans-enoyl-CoA isomerase: EHHADH; enoyl-CoA hydratase / long-chain 3-hydroxyacyl-CoA dehydrogenase: HADHA.
Step 12: 3-Oxododecanoyl-CoA <=> Decanoyl-CoA + Acetyl-CoA. Decanoyl-CoA + Acetyl-CoA <=> CoA + 3-Oxododecanoyl-CoA (R04742, EC 2.3.1.16). Catalysed by acetyl-CoA acyltransferase 2: ACAA2; acetyl-CoA acyltransferase: HADHB; acetyl-CoA acyltransferase 1: ACAA1.
Step 13: Decanoyl-CoA <=> trans-Dec-2-enoyl-CoA. Decanoyl-CoA + FAD <=> trans-Dec-2-enoyl-CoA + FADH2 (R04754, EC 1.3.3.6, 1.3.8.7, 1.3.8.8). Catalysed by acyl-CoA oxidase: ACOX3, ACOX1; acyl-CoA dehydrogenase: ACADM; long-chain-acyl-CoA dehydrogenase: ACADL.
Step 14: trans-Dec-2-enoyl-CoA <=> (S)-Hydroxydecanoyl-CoA. (S)-Hydroxydecanoyl-CoA <=> trans-Dec-2-enoyl-CoA + H2O (R04744, EC 4.2.1.17). Catalysed by enoyl-CoA hydratase: ECHS1; enoyl-CoA hydratase / 3-hydroxyacyl-CoA dehydrogenase / 3,2-trans-enoyl-CoA isomerase: EHHADH; enoyl-CoA hydratase / long-chain 3-hydroxyacyl-CoA dehydrogenase: HADHA.
Step 15: (S)-Hydroxydecanoyl-CoA <=> 3-Oxodecanoyl-CoA. (S)-Hydroxydecanoyl-CoA + NAD+ <=> 3-Oxodecanoyl-CoA + NADH + H+ (R04743, EC 1.1.1.211, 1.1.1.35). Catalysed by 3-hydroxyacyl-CoA dehydrogenase: HADH; enoyl-CoA hydratase / 3-hydroxyacyl-CoA dehydrogenase / 3,2-trans-enoyl-CoA isomerase: EHHADH; enoyl-CoA hydratase / long-chain 3-hydroxyacyl-CoA dehydrogenase: HADHA.
Step 16: 3-Oxodecanoyl-CoA <=> Octanoyl-CoA + Acetyl-CoA. Octanoyl-CoA + Acetyl-CoA <=> CoA + 3-Oxodecanoyl-CoA (R03778, EC 2.3.1.16). Catalysed by acetyl-CoA acyltransferase 2: ACAA2; acetyl-CoA acyltransferase: HADHB; acetyl-CoA acyltransferase 1: ACAA1.
Step 17: Octanoyl-CoA <=> trans-Oct-2-enoyl-CoA. Octanoyl-CoA + FAD <=> trans-Oct-2-enoyl-CoA + FADH2 (R03777, EC 1.3.3.6, 1.3.8.7, 1.3.8.8). Catalysed by acyl-CoA oxidase: ACOX3, ACOX1; acyl-CoA dehydrogenase: ACADM; long-chain-acyl-CoA dehydrogenase: ACADL.
Step 18: trans-Oct-2-enoyl-CoA <=> (S)-3-Hydroxyoctanoyl-CoA. (S)-3-Hydroxyoctanoyl-CoA <=> trans-Oct-2-enoyl-CoA + H2O (R04746, EC 4.2.1.17). Catalysed by enoyl-CoA hydratase: ECHS1; enoyl-CoA hydratase / 3-hydroxyacyl-CoA dehydrogenase / 3,2-trans-enoyl-CoA isomerase: EHHADH; enoyl-CoA hydratase / long-chain 3-hydroxyacyl-CoA dehydrogenase: HADHA.
Step 19: (S)-3-Hydroxyoctanoyl-CoA <=> 3-Oxooctanoyl-CoA. (S)-3-Hydroxyoctanoyl-CoA + NAD+ <=> 3-Oxooctanoyl-CoA + NADH + H+ (R04745, EC 1.1.1.211, 1.1.1.35). Catalysed by 3-hydroxyacyl-CoA dehydrogenase: HADH; enoyl-CoA hydratase / 3-hydroxyacyl-CoA dehydrogenase / 3,2-trans-enoyl-CoA isomerase: EHHADH; enoyl-CoA hydratase / long-chain 3-hydroxyacyl-CoA dehydrogenase: HADHA.
Step 20: 3-Oxooctanoyl-CoA <=> Hexanoyl-CoA + Acetyl-CoA. Hexanoyl-CoA + Acetyl-CoA <=> CoA + 3-Oxooctanoyl-CoA (R04747, EC 2.3.1.16). Catalysed by acetyl-CoA acyltransferase 2: ACAA2; acetyl-CoA acyltransferase: HADHB; acetyl-CoA acyltransferase 1: ACAA1.
Step 21: Hexanoyl-CoA <=> trans-Hex-2-enoyl-CoA. Hexanoyl-CoA + FAD <=> trans-Hex-2-enoyl-CoA + FADH2 (R04751, EC 1.3.3.6, 1.3.8.1, 1.3.8.5, 1.3.8.7, 1.3.8.8). Catalysed by acyl-CoA oxidase: ACOX3, ACOX1; butyryl-CoA dehydrogenase: ACADS (105516351); acyl-CoA dehydrogenase: ACADM; long-chain-acyl-CoA dehydrogenase: ACADL; short-chain 2-methylacyl-CoA dehydrogenase: ACADSB (105503349).
Step 22: trans-Hex-2-enoyl-CoA <=> (S)-Hydroxyhexanoyl-CoA. (S)-Hydroxyhexanoyl-CoA <=> trans-Hex-2-enoyl-CoA + H2O (R04749, EC 4.2.1.17). Catalysed by enoyl-CoA hydratase: ECHS1; enoyl-CoA hydratase / 3-hydroxyacyl-CoA dehydrogenase / 3,2-trans-enoyl-CoA isomerase: EHHADH; enoyl-CoA hydratase / long-chain 3-hydroxyacyl-CoA dehydrogenase: HADHA.
Step 23: (S)-Hydroxyhexanoyl-CoA <=> 3-Oxohexanoyl-CoA. (S)-Hydroxyhexanoyl-CoA + NAD+ <=> 3-Oxohexanoyl-CoA + NADH + H+ (R04748, EC 1.1.1.211, 1.1.1.35). Catalysed by 3-hydroxyacyl-CoA dehydrogenase: HADH; enoyl-CoA hydratase / 3-hydroxyacyl-CoA dehydrogenase / 3,2-trans-enoyl-CoA isomerase: EHHADH; enoyl-CoA hydratase / long-chain 3-hydroxyacyl-CoA dehydrogenase: HADHA.
Step 24: 3-Oxohexanoyl-CoA <=> Butanoyl-CoA + Acetyl-CoA. Acetyl-CoA + Butanoyl-CoA <=> CoA + 3-Oxohexanoyl-CoA (R01177, EC 2.3.1.16, 2.3.1.9). Catalysed by acetyl-CoA C-acetyltransferase: ACAT1 (105500976), ACAT2 (105506735); acetyl-CoA acyltransferase 2: ACAA2; acetyl-CoA acyltransferase: HADHB; acetyl-CoA acyltransferase 1: ACAA1.
Step 25: Butanoyl-CoA <=> Crotonoyl-CoA. Butanoyl-CoA + FAD <=> FADH2 + Crotonoyl-CoA (R01175, EC 1.3.3.6, 1.3.8.1, 1.3.8.7). Catalysed by acyl-CoA oxidase: ACOX3, ACOX1; butyryl-CoA dehydrogenase: ACADS; acyl-CoA dehydrogenase: ACADM; short-chain 2-methylacyl-CoA dehydrogenase: ACADSB.
Step 26: Crotonoyl-CoA <=> (S)-3-Hydroxybutanoyl-CoA. (S)-3-Hydroxybutanoyl-CoA <=> Crotonoyl-CoA + H2O (R03026, EC 4.2.1.17). Catalysed by enoyl-CoA hydratase: ECHS1; enoyl-CoA hydratase / 3-hydroxyacyl-CoA dehydrogenase / 3,2-trans-enoyl-CoA isomerase: EHHADH; enoyl-CoA hydratase / long-chain 3-hydroxyacyl-CoA dehydrogenase: HADHA.
Step 27: (S)-3-Hydroxybutanoyl-CoA <=> Acetoacetyl-CoA. (S)-3-Hydroxybutanoyl-CoA + NAD+ <=> Acetoacetyl-CoA + NADH + H+ (R01975, EC 1.1.1.35). Catalysed by 3-hydroxyacyl-CoA dehydrogenase: HADH; enoyl-CoA hydratase / 3-hydroxyacyl-CoA dehydrogenase / 3,2-trans-enoyl-CoA isomerase: EHHADH.
